Nitrosomonas_europaea_ATCC_19718_SEED_model (chaplenf/microBiome-v2.1): Citrate cycle (TCA cycle)
Organism: Nitrosomonas europaea ATCC 19718
11 reactions and 9 genes.
The model file names no subsystems; reactions are grouped by the subsystem or pathway that their identifiers have in BiGG, VMH, KEGG or MetaCyc, so a group may be only a fragment of its pathway.

- ATP + CoA + Succinate <-> ADP + Phosphate + Succinyl-CoA in the cytosol. Succinate:CoA ligase (ADP-forming) (EC 6.2.1.5), encoded by peg.50 and peg.51.
- Succinyl-CoA + Dihydrolipoamide <-> CoA + S-Succinyldihydrolipoamide in the cytosol. succinyl-CoA:enzyme N6-(dihydrolipoyl)lysine S-succinyltransferase (EC 2.3.1.61), encoded by peg.2269.
- Lipoamide + 3-Carboxy-1-hydroxypropyl-ThPP <-> TPP + S-Succinyldihydrolipoamide in the cytosol. 3-Carboxy-1-hydroxypropyl-ThPP:lipoamde (EC 1.2.4.2), encoded by peg.2268.
- 2-Oxoglutarate + TPP + H+ -> CO2 + 3-Carboxy-1-hydroxypropyl-ThPP in the cytosol. 2-Oxoglutarate:Thiamin diphosphate 2-oxidoreductase(decarboxylating (EC 1.2.4.2), encoded by peg.2268.
- L-Malate <-> H2O + Fumarate in the cytosol. (S)-Malate hydro-lyase (EC 4.2.1.2), encoded by peg.2185.
- Isocitrate <-> H2O + cis-Aconitate in the cytosol. isocitrate hydro-lyase (EC 4.2.1.3), encoded by peg.974.
- Citrate <-> H2O + cis-Aconitate in the cytosol. citrate hydro-lyase (EC 4.2.1.3), encoded by peg.974.
- NADH_C21H27N7O14P2 + L-Malate <-> NADH + Oxaloacetate + H+ in the cytosol. (S)-malate:NAD+ oxidoreductase (EC 1.1.1.37), encoded by peg.746.
- H2O + Acetyl-CoA + Oxaloacetate -> CoA + H+ + Citrate in the cytosol. Citrate oxaloacetate-lyase ((pro-3S)-CH2COO- -> acetyl-CoA) (EC 2.3.3.1), encoded by peg.2267.
- NADP + Isocitrate <-> NADPH + H+ + Oxalosuccinate in the cytosol. Isocitrate:NADP+ oxidoreductase (decarboxylating) (EC 1.1.1.42), encoded by peg.1661.
- H+ + Oxalosuccinate -> CO2 + 2-Oxoglutarate in the cytosol. Oxalosuccinate:NADP+ oxidoreductase (decarboxylating) (EC 1.1.1.42), encoded by peg.1661.